A KEGG organism pathway
Organism: Rhizobium sp. S41 (Prokaryotes > Bacteria > Alphaproteobacteria > Rhizobium)
Genes are placed on KEGG's reference pathway by orthology. The organism may not use every step.

Reactions
* epsilon-Caprolactone => 6-Hydroxyhexanoic acid. epsilon-Caprolactone + H2O <=> 6-Hydroxyhexanoic acid (R03751, EC 3.1.1.17). Catalysed by gluconolactonase: BA939_20940.
* 5-Carboxy-2-pentenoyl-CoA => (3S)-3-Hydroxyadipyl-CoA. 5-Carboxy-2-pentenoyl-CoA + H2O <=> (3S)-3-Hydroxyadipyl-CoA (R06942, EC 4.2.1.17). Catalysed by enoyl-CoA hydratase: BA939_10290; 3-hydroxyacyl-CoA dehydrogenase / enoyl-CoA hydratase / 3-hydroxybutyryl-CoA epimerase: BA939_11090.
* (3S)-3-Hydroxyadipyl-CoA => 3-Oxoadipyl-CoA. (3S)-3-Hydroxyadipyl-CoA + NAD+ <=> 3-Oxoadipyl-CoA + NADH + H+ (R06941, EC 1.1.1.35). Catalysed by 3-hydroxyacyl-CoA dehydrogenase / enoyl-CoA hydratase / 3-hydroxybutyryl-CoA epimerase: BA939_11090.

The pathway described above: Caprolactam degradation - Rhizobium sp. S41
KEGG pathway rhv00930
Class: Metabolism > Xenobiotics biodegradation and metabolism
